One subsystem of CG (cumbof/muODE), a genome-scale metabolic model of an organism or community that the file does not name: 10 reactions and 8 genes.

reaction | equation | compartment | EC | gene rule | PMID
ATP:alpha-D-glucose-1-phosphate adenylyltransferase | ATP + Glucose-1-phosphate <=> PPi + ADPglucose | cytosol | 2.7.7.27 | CP102272_1_250 or CP102272_1_251 | -
glycogen synthase (ADPGlc) | ADPglucose + glycogen(n-1) => ADP + Glycogen | cytosol | 2.4.1.21 | CP102272_1_4110 | -
1,4-alpha-glucan branching enzyme | Amylose <=> Glycogen | cytosol | 2.4.1.18 | CP102272_1_201 or CP102272_1_5115 | -
alpha-D-Glucose 1-phosphate 1,6-phosphomutase | Glucose-1-phosphate <=> D-glucose-6-phosphate | cytosol | 5.4.2.2 | CP102272_1_4811 or CP102272_1_4880 | -
D-Ribose 1,5-phosphomutase | Ribose 1-phosphate <=> ribose-5-phosphate | cytosol | 5.4.2.7 | CP102272_1_1516 or CP102272_1_4811 or CP102272_1_4880 | -
alpha-D-Hexose 1-phosphate 1,6-phosphomutase | alpha-D-Hexose 1-phosphate <=> alpha-D-Hexose 6-phosphate | cytosol | 5.4.2.2 | CP102272_1_4811 or CP102272_1_4880 | -
1,4-alpha-glucan branching enzyme (glycogen -> bglycogen) | branching glycogen => Glycogen | cytosol | 2.4.1.18 | CP102272_1_201 or CP102272_1_5115 | -
alpha-D-glucose 1,6-phosphomutase | Glucose-1-phosphate <=> beta-D-Glucose 6-phosphate | cytosol | 5.4.2.2 | CP102272_1_4811 or CP102272_1_4880 | -
D-Ribose 1,5-phosphomutase | Ribose 1-phosphate <=> alpha-D-Ribose 5-phosphate | cytosol | 5.4.2.7 | CP102272_1_1516 or CP102272_1_4811 or CP102272_1_4880 | -
rxn90051_c0 | H2O + 4 ATP + 4 Glucose-1-phosphate => 4 PPi + 4 ADP + glycogen(n-1) | cytosol | 2.4.1.21 | CP102272_1_4110 | -

Genes: CP102272_1_250, CP102272_1_251, CP102272_1_4811, CP102272_1_4880, CP102272_1_1516, CP102272_1_201, CP102272_1_5115, CP102272_1_4110

Subsystem: glycogen biosynthesis I (from ADP-D-Glucose)